One subsystem of 1196163.3 (emmamglass/PATHGENN), a genome-scale metabolic model of Listeria monocytogenes serotype 1/2b str. 10-0810: 11 reactions and 14 genes.
The model file names no subsystems; reactions are grouped by the subsystem or pathway that their identifiers have in BiGG, VMH, KEGG or MetaCyc, so a group may be only a fragment of its pathway.
The model names genes by KEGG entries, such as eoc:CE10_0721. These are probably homologs, not this organism's own genes.

1. 4-imidazolone-5-propanoate amidohydrolase, EC 3.5.2.7
   4-Imidazolone-5-propanoate + H2O → N-Formimino-L-glutamate  (cytosol)
   Genes: eoc:CE10_0721

2. Phosphoribosyladenosine Triphosphate:Pyrophosphate Phosphoribosyltransferase, EC 2.4.2.17
   ATP + PRPP → PPi + H+ + Phosphoribosyl-ATP  (cytosol)
   Genes: lmf:LMOf2365_0597 or lmc:Lm4b_00595

3. Phosphoribosyl-Atp Pyrophosphatase, EC 3.6.1.31
   Phosphoribosyl-ATP + H2O → Phosphoribosyl-AMP + PPi + 2 H+  (cytosol)
   Genes: lmf:LMOf2365_0590

4. 1-(5-phospho-D-ribosyl)-AMP 1,6-hydrolase, EC 3.5.4.19
   H2O + Phosphoribosyl-AMP ⇌ phosphoribosylformiminoaicar-phosphate  (cytosol)
   Genes: lmo:lmo0562

5. 1-(5-Phosphoribosyl)-5-[(5-Phosphoribosylamino)Methylideneamino]Imidazole-4-Carboxamide Ketol-Isomerase, EC 5.3.1.16
   phosphoribosylformiminoaicar-phosphate ⇌ phosphoribulosylformimino-AICAR-phosphate  (cytosol)
   Genes: lmf:LMOf2365_0593 or cbae:COR50_10460

6. GLUTAMIDOTRANS-RXN, EC 2.4.2.-, 4.1.3.-, 4.3.2.10
   phosphoribulosylformimino-AICAR-phosphate + L-Glutamine → D-erythro-imidazol-glycerol-phosphate + AICAR + L-Glutamate + H+  (cytosol)
   Genes: lmf:LMOf2365_0592 or lmf:LMOf2365_0594

7. 5-Amino-2-oxopentanoate:2-oxoglutarate aminotransferase, EC 2.6.1.9
   L-Glutamate + imidazole acetol-phosphate ⇌ 2-Oxoglutarate + L-histidinol-phosphate  (cytosol)
   Genes: srd:SD10_01250 or lmw:LMOSLCC2755_1985

8. HISTIDPHOS-RXN, EC 3.1.3.15
   L-histidinol-phosphate + H2O → L-Histidinol + Phosphate  (cytosol)
   Genes: lmf:LMOf2365_0599

9. Histidinol dehydrogenase, EC 1.1.1.23
   NAD + L-Histidinol ⇌ NADH + H+ + L-Histidinal  (cytosol)
   Genes: lmf:LMOf2365_0596

10. Histidinal dehydrogenase, EC 1.1.1.23
   L-Histidinal + H2O + NAD ⇌ L-Histidine + NADH + 2 H+  (cytosol)
   Genes: lmf:LMOf2365_0596

11. D-erythro-1-(Imidazol-4-yl)glycerol 3-phosphate hydro-lyase, EC 4.2.1.19
   D-erythro-imidazol-glycerol-phosphate → imidazole acetol-phosphate + H2O  (cytosol)
   Genes: lmf:LMOf2365_0595

Subsystem: Histidine metabolism